# Cardiolipin Biosynthesis CL(18:0/20:4(5Z,8Z,11Z,14Z)/20:2(11Z,14Z)/18:2(9Z,12Z)) (SMP0335401)

Organism: Mus musculus
Category: Metabolite Pathway / Metabolic

## Summary
Cardiolipin (CL) is an important component of the inner mitochondrial membrane where it constitutes about 20% of the total lipid composition. It is essential for the optimal function of numerous enzymes that are involved in mitochondrial energy metabolism (Wikipedia). Cardiolipin biosynthesis occurs mainly in the mitochondria, but there also exists an alternative synthesis route for CDP-diacylglycerol that takes place in the endoplasmic reticulum. This second route may supplement this pathway. All membrane-localized enzymes are coloured dark green in the image. First, dihydroxyacetone phosphate (or glycerone phosphate) from glycolysis is used by the cytosolic enzyme glycerol-3-phosphate dehydrogenase [NAD(+)] to synthesize sn-glycerol 3-phosphate. Second, the mitochondrial outer membrane enzyme glycerol-3-phosphate acyltransferase esterifies an acyl-group to the sn-1 position of sn-glycerol 3-phosphate to form 1-acyl-sn-glycerol 3-phosphate (lysophosphatidic acid or LPA). Third, the enzyme 1-acyl-sn-glycerol-3-phosphate acyltransferase converts LPA into phosphatidic acid (PA or 1,2-diacyl-sn-glycerol 3-phosphate) by esterifying an acyl-group to the sn-2 position of the glycerol backbone. PA is then transferred to the inner mitochondrial membrane to continue cardiolipin synthesis. Fourth, magnesium-dependent phosphatidate cytidylyltransferase catalyzes the conversion of PA into CDP-diacylglycerol. Fifth, CDP-diacylglycerol--glycerol-3-phosphate 3-phosphatidyltransferase synthesizes phosphatidylglycerophosphate (PGP). Sixth, phosphatidylglycerophosphatase and protein-tyrosine phosphatase dephosphorylates PGP to form phosphatidylglycerol (PG). Last, cardiolipin synthase catalyzes the synthesis of cardiolipin by transferring a phosphatidyl group from a second CDP-diacylglycerol to PG. It requires a divalent metal cation cofactor.

## References
PMID 3027100, PMID 3755721, PMID 3015943, PMID 1721057, PMID 16682971, PMID 16141072